Pathway: Porphyrin metabolism - Burkholderia thailandensis E264
KEGG pathway bte00860
Organism: Burkholderia thailandensis E264 (Prokaryotes > Bacteria > Betaproteobacteria > Burkholderia)
The steps and any description are KEGG's general ones. This genome's genes are matched to them by orthology.
Class: Metabolism > Metabolism of cofactors and vitamins

Porphyrins are a group of chemical compounds with the backbone ring structure consisting of four linked pyrrole units. Metal complexes of porphyrins, as well as those of corrinoids with the one-carbon shorter ring structure, play important biological roles. They include iron-containing heme, magnesium-containing chlorophyll, nickel-containing coenzyme F430 and cobalt-containing cobamide (such as vitamin B12 coenzyme) as shown in this map.

Heme biosynthesis, plants and bacteria, glutamate => heme (module M00121, complete in this genome):
Step 1: L-Glutamate => L-Glutamyl-tRNA(Glu). tRNA(Glu) + L-Glutamate + ATP <=> L-Glutamyl-tRNA(Glu) + Diphosphate + AMP (R05578, EC 6.1.1.17). Catalysed by glutamyl-tRNA synthetase: gltX (BTH_I1984).
Step 2: L-Glutamyl-tRNA(Glu) => (S)-4-Amino-5-oxopentanoate. L-Glutamyl-tRNA(Glu) + NADPH + H+ <=> (S)-4-Amino-5-oxopentanoate + tRNA(Glu) + NADP+ (R04109, EC 1.2.1.70). Catalysed by glutamyl-tRNA reductase: hemA (BTH_I2929).
Step 3: (S)-4-Amino-5-oxopentanoate => 5-Aminolevulinate. 5-Aminolevulinate <=> (S)-4-Amino-5-oxopentanoate (R02272, EC 5.4.3.8). Catalysed by glutamate-1-semialdehyde 2,1-aminomutase: hemL (BTH_I1543), BTH_II2249.
Step 4: 5-Aminolevulinate => Porphobilinogen. 2 5-Aminolevulinate <=> Porphobilinogen + 2 H2O (R00036, EC 4.2.1.24). Catalysed by porphobilinogen synthase: hemB (BTH_I3038).
Step 5: Porphobilinogen => Hydroxymethylbilane. 4 Porphobilinogen + H2O <=> Hydroxymethylbilane + 4 Ammonia (R00084, EC 2.5.1.61). Catalysed by hydroxymethylbilane synthase: BTH_I0872.
Step 6: Hydroxymethylbilane => Uroporphyrinogen III. Hydroxymethylbilane <=> Uroporphyrinogen III + H2O (R03165, EC 4.2.1.75). Catalysed by uroporphyrinogen III methyltransferase / synthase: BTH_I0873.
Step 7: Uroporphyrinogen III => Coproporphyrinogen III. Uroporphyrinogen III <=> Coproporphyrinogen III + 4 CO2 (R03197, EC 4.1.1.37). Catalysed by uroporphyrinogen decarboxylase: hemE (BTH_I3304).
Step 8: Coproporphyrinogen III => Protoporphyrinogen IX. Coproporphyrinogen III + Oxygen <=> Protoporphyrinogen IX + 2 CO2 + 2 H2O (R03220, EC 1.3.3.3). Catalysed by coproporphyrinogen III oxidase: hemF (BTH_I1013). Alternatively: Coproporphyrinogen III + 2 S-Adenosyl-L-methionine <=> Protoporphyrinogen IX + 2 CO2 + 2 L-Methionine + 2 5'-Deoxyadenosine (R06895, EC 1.3.98.3). Catalysed by oxygen-independent coproporphyrinogen III oxidase: hemN-1 (BTH_I1509), hemN-2 (BTH_I1800).
Step 9: Protoporphyrinogen IX => Protoporphyrin. Protoporphyrinogen IX + 3 Acceptor <=> Protoporphyrin + 3 Reduced acceptor (R12605, EC 1.3.99.-). Catalysed by protoporphyrinogen IX oxidase: BTH_I1215, BTH_II2199.
Step 10: Protoporphyrin => Heme. Protoporphyrin + Fe2+ <=> Heme + 2 H+ (R00310, EC 4.98.1.1). Catalysed by protoporphyrin/coproporphyrin ferrochelatase: hemH (BTH_I1303).

Cobalamin biosynthesis, cobyrinate a,c-diamide => cobalamin (module M00122, complete in this genome):
Step 1: Cob(II)yrinate a,c diamide => Adenosyl cobyrinate a,c diamide. 2 ATP + 2 Cob(II)yrinate a,c diamide + [Reduced NADPH---hemoprotein reductase] <=> 2 Triphosphate + 2 Adenosyl cobyrinate a,c diamide + [Oxidized NADPH---hemoprotein reductase] (R12184, EC 2.5.1.17). Catalysed by cob(I)alamin adenosyltransferase: BTH_I1293; cob(I)alamin adenosyltransferase: cobO (BTH_I2411).
Step 2: Adenosyl cobyrinate a,c diamide => Adenosyl cobyrinate hexaamide. Adenosyl cobyrinate a,c diamide + 4 L-Glutamine + 4 ATP + 4 H2O <=> Adenosyl cobyrinate hexaamide + 4 L-Glutamate + 4 Orthophosphate + 4 ADP (R05225, EC 6.3.5.10). Catalysed by adenosylcobyric acid synthase: cobQ (BTH_I0844).
Step 3: Adenosyl cobyrinate hexaamide => Adenosyl cobinamide. ATP + Adenosyl cobyrinate hexaamide + (R)-1-Aminopropan-2-ol <=> ADP + Orthophosphate + Adenosyl cobinamide (R07302, EC 6.3.1.10). Catalysed by cobalamin biosynthesis protein CobC: BTH_I0841; adenosylcobinamide-phosphate synthase: BTH_I0842, BTH_I1666.
Step 4: Adenosyl cobinamide => Adenosyl cobinamide phosphate. Adenosyl cobinamide + ATP <=> Adenosyl cobinamide phosphate + ADP (R05221, EC 2.7.1.156). Catalysed by adenosylcobinamide kinase / adenosylcobinamide-phosphate guanylyltransferase: BTH_I0843. Alternatively: Adenosyl cobinamide + GTP <=> Adenosyl cobinamide phosphate + GDP (R06558, EC 2.7.1.156). Catalysed by adenosylcobinamide kinase / adenosylcobinamide-phosphate guanylyltransferase: BTH_I0843.
* Alternative to steps 3-4: Adenosyl cobyrinate hexaamide => Adenosyl cobinamide phosphate. Adenosyl cobyrinate hexaamide + D-1-Aminopropan-2-ol O-phosphate + ATP <=> Adenosyl cobinamide phosphate + ADP + Orthophosphate (R06529, EC 6.3.1.10). Catalysed by cobalamin biosynthesis protein CobC: BTH_I0841; adenosylcobinamide-phosphate synthase: BTH_I0842, BTH_I1666.
Step 5: Adenosyl cobinamide phosphate => Adenosine-GDP-cobinamide. Adenosyl cobinamide phosphate + GTP <=> Adenosine-GDP-cobinamide + Diphosphate (R05222, EC 2.7.7.62). Catalysed by adenosylcobinamide kinase / adenosylcobinamide-phosphate guanylyltransferase: BTH_I0843.
Step 6: New starting compound: Dimethylbenzimidazole => N1-(5-Phospho-alpha-D-ribosyl)-5,6-dimethylbenzimidazole. Nicotinate D-ribonucleotide + Dimethylbenzimidazole <=> Nicotinate + N1-(5-Phospho-alpha-D-ribosyl)-5,6-dimethylbenzimidazole + H+ (R04148, EC 2.4.2.21). Catalysed by nicotinate-nucleotide--dimethylbenzimidazole phosphoribosyltransferase: BTH_I0837.
Step 7: N1-(5-Phospho-alpha-D-ribosyl)-5,6-dimethylbenzimidazole => alpha-Ribazole. N1-(5-Phospho-alpha-D-ribosyl)-5,6-dimethylbenzimidazole + H2O <=> alpha-Ribazole + Orthophosphate (R04594, EC 3.1.3.73). Catalysed by alpha-ribazole phosphatase: BTH_I0839.
Step 8: Adenosine-GDP-cobinamide + alpha-Ribazole => Cobamide coenzyme. Cobamide coenzyme + GMP <=> Adenosine-GDP-cobinamide + alpha-Ribazole (R05223, EC 2.7.8.26). Catalysed by adenosylcobinamide-GDP ribazoletransferase: cobS (BTH_I0838).

Cobalamin biosynthesis, anaerobic, uroporphyrinogen III => sirohydrochlorin => cobyrinate a,c-diamide (module M00924, partly present):
Step 1: Uroporphyrinogen III => Precorrin 2. 2 S-Adenosyl-L-methionine + Uroporphyrinogen III <=> 2 S-Adenosyl-L-homocysteine + Precorrin 2 (R03194, EC 2.1.1.107). Catalysed by uroporphyrin-III C-methyltransferase: cobA-1 (BTH_I0819), cobA-2 (BTH_II1168); uroporphyrinogen III methyltransferase / synthase: BTH_I0873.
Step 2: Precorrin 2 => Sirohydrochlorin. Reaction R03947. No gene is listed for this step.
Step 3: Sirohydrochlorin => Cobalt-sirohydrochlorin. Sirohydrochlorin + Cobalt ion <=> Cobalt-sirohydrochlorin + 2 H+ (R05807, EC 4.99.1.3). Catalysed by sirohydrochlorin cobaltochelatase: BTH_I0820.
Step 4: Cobalt-sirohydrochlorin => Cobalt-factor III. Cobalt-sirohydrochlorin + S-Adenosyl-L-methionine <=> Cobalt-factor III + S-Adenosyl-L-homocysteine (R05808, EC 2.1.1.151). Catalysed by precorrin-2/cobalt-factor-2 C20-methyltransferase: cobI (BTH_I2400).
Step 5: Cobalt-factor III => Cobalt-precorrin 4. S-Adenosyl-L-methionine + Cobalt-factor III + Reduced acceptor <=> S-Adenosyl-L-homocysteine + Cobalt-precorrin 4 + Acceptor (R11580, EC 2.1.1.272). Catalysed by cobalt-precorrin 5A hydrolase / cobalt-factor III methyltransferase / precorrin-3B C17-methyltransferase: BTH_I2401.
Step 6: Cobalt-precorrin 4 => Cobalt-precorrin 5A. Cobalt-precorrin 4 + S-Adenosyl-L-methionine <=> Cobalt-precorrin 5A + S-Adenosyl-L-homocysteine (R05810, EC 2.1.1.271). Catalysed by precorrin-4/cobalt-precorrin-4 C11-methyltransferase: cobM (BTH_I2394).
Step 7: Cobalt-precorrin 5A => Cobalt-precorrin 5B. Cobalt-precorrin 5A + H2O <=> Cobalt-precorrin 5B + Acetaldehyde (R07772, EC 3.7.1.12). Catalysed by cobalt-precorrin 5A hydrolase: BTH_I2410; cobalt-precorrin 5A hydrolase / cobalt-factor III methyltransferase / precorrin-3B C17-methyltransferase: BTH_I2401.
Step 8: Cobalt-precorrin 5B => Cobalt-precorrin 6. Cobalt-precorrin 5B + S-Adenosyl-L-methionine <=> Cobalt-precorrin 6 + S-Adenosyl-L-homocysteine (R07773, EC 2.1.1.195). Catalysed by cobalt-precorrin-5B (C1)-methyltransferase: cbiD (BTH_I2396).
Step 9: Cobalt-precorrin 6 => Cobalt-dihydro-precorrin 6. Cobalt-precorrin 6 + NADH + H+ <=> Cobalt-dihydro-precorrin 6 + NAD+ (R05812, EC 1.3.1.106). Catalysed by precorrin-6A/cobalt-precorrin-6A reductase: cobK (BTH_I2395).
Step 10: Cobalt-dihydro-precorrin 6 => Cobalt-precorrin 7. Cobalt-dihydro-precorrin 6 + S-Adenosyl-L-methionine <=> Cobalt-precorrin 7 + S-Adenosyl-L-homocysteine + CO2 (R07774, EC 2.1.1.196). Catalysed by precorrin-6B C5,15-methyltransferase / cobalt-precorrin-6B C5,C15-methyltransferase: BTH_I2397.
Step 11: Cobalt-precorrin 7 => Cobalt-precorrin 8. Cobalt-precorrin 7 + S-Adenosyl-L-methionine <=> Cobalt-precorrin 8 + S-Adenosyl-L-homocysteine (R07775, EC 2.1.1.289). Catalysed by precorrin-6B C5,15-methyltransferase / cobalt-precorrin-6B C5,C15-methyltransferase: BTH_I2397.
Step 12: Cobalt-precorrin 8 <=> Cobyrinate (R05814, EC 5.4.99.60). Catalysed by precorrin-8X/cobalt-precorrin-8 methylmutase: BTH_I2399.
Step 13: Cobyrinate => Cob(II)yrinate a,c diamide. Cobyrinate + 2 L-Glutamine + 2 ATP + 2 H2O <=> Cob(II)yrinate a,c diamide + 2 L-Glutamate + 2 ADP + 2 Orthophosphate (R05815, EC 6.3.5.11). Catalysed by cobyrinic acid a,c-diamide synthase: BTH_I2412.

Cobalamin biosynthesis, aerobic, uroporphyrinogen III => precorrin 2 => cobyrinate a,c-diamide (module M00925, partly present):
Step 1: Uroporphyrinogen III => Precorrin 2. Reaction R03194 (cobA-1, cobA-2, BTH_I0873), as in step 1 of module M00924.
Step 2: Precorrin 2 => Precorrin 3A. S-Adenosyl-L-methionine + Precorrin 2 <=> S-Adenosyl-L-homocysteine + Precorrin 3A + H+ (R03948, EC 2.1.1.130). Catalysed by precorrin-2/cobalt-factor-2 C20-methyltransferase: cobI.
Step 3: Precorrin 3A => Precorrin 3B. Precorrin 3A + Oxygen + NADH + H+ <=> Precorrin 3B + NAD+ + H2O (R05217, EC 1.14.13.83). Catalysed by precorrin-3B synthase: BTH_I2398.
Step 4: Precorrin 3B => Precorrin 4. S-Adenosyl-L-methionine + Precorrin 3B <=> S-Adenosyl-L-homocysteine + Precorrin 4 (R05180, EC 2.1.1.131). Catalysed by cobalt-precorrin 5A hydrolase / cobalt-factor III methyltransferase / precorrin-3B C17-methyltransferase: BTH_I2401.
Step 5: Precorrin 4 => Precorrin 5. S-Adenosyl-L-methionine + Precorrin 4 <=> S-Adenosyl-L-homocysteine + Precorrin 5 (R05181, EC 2.1.1.133). Catalysed by precorrin-4/cobalt-precorrin-4 C11-methyltransferase: cobM.
Step 6: Precorrin 5 => Precorrin 6X. Reaction R05219. No gene is listed for this step.
Step 7: Precorrin 6X => Precorrin 6Y. Precorrin 6Y + NADP+ <=> Precorrin 6X + NADPH + H+ (R05150, EC 1.3.1.54). Catalysed by precorrin-6A/cobalt-precorrin-6A reductase: cobK.
Step 8: Precorrin 6Y => Precorrin 8X. 2 S-Adenosyl-L-methionine + Precorrin 6Y <=> 2 S-Adenosyl-L-homocysteine + Precorrin 8X + CO2 (R05149, EC 2.1.1.132). Catalysed by precorrin-6B C5,15-methyltransferase / cobalt-precorrin-6B C5,C15-methyltransferase: BTH_I2397.
Step 9: Precorrin 8X <=> Hydrogenobyrinate (R05177, EC 5.4.99.61). Catalysed by precorrin-8X/cobalt-precorrin-8 methylmutase: BTH_I2399.
Step 10: Hydrogenobyrinate => Hydrogenobyrinate a,c diamide. Hydrogenobyrinate + 2 L-Glutamine + 2 ATP + 2 H2O <=> Hydrogenobyrinate a,c diamide + 2 Orthophosphate + 2 L-Glutamate + 2 ADP (R05224, EC 6.3.5.9). Catalysed by cobyrinic acid a,c-diamide synthase: BTH_I2412.
Step 11: Hydrogenobyrinate a,c diamide => Cob(II)yrinate a,c diamide. Hydrogenobyrinate a,c diamide + Cobalt ion + ATP + H2O <=> Cob(II)yrinate a,c diamide + Orthophosphate + ADP + H+ (R05227, EC 6.6.1.2). Catalysed by cobaltochelatase CobN: cobN (BTH_I2407).

Further reactions:
* Coproporphyrin III => Fe-coproporphyrin III. Fe-coproporphyrin III + 2 H+ <=> Coproporphyrin III + Fe2+ (R11329, EC 4.99.1.9). Catalysed by protoporphyrin/coproporphyrin ferrochelatase: hemH.
* Cob(I)yrinate a,c diamide => Adenosyl cobyrinate a,c diamide. Cob(I)yrinate a,c diamide + ATP <=> Adenosyl cobyrinate a,c diamide + Triphosphate (R05220, EC 2.5.1.17). Catalysed by cob(I)alamin adenosyltransferase: BTH_I1293; cob(I)alamin adenosyltransferase: cobO.
* Uroporphyrinogen I => Coproporphyrinogen I. Uroporphyrinogen I <=> Coproporphyrinogen I + 4 CO2 (R04972, EC 4.1.1.37). Catalysed by uroporphyrinogen decarboxylase: hemE.
* Protoporphyrin => Magnesium protoporphyrin. ATP + Protoporphyrin + Magnesium cation + H2O <=> ADP + Orthophosphate + Magnesium protoporphyrin + 2 H+ (R03877, EC 6.6.1.1). Catalysed by magnesium chelatase subunit I: BTH_I2406.
* Fe2+ => Fe3+. Oxygen + 4 Fe2+ + 4 H+ <=> 4 Fe3+ + 2 H2O (R00078, EC 1.16.3.1). Catalysed by bacterioferritin: BTH_II2021.
* Heme => Heme O. Heme + H2O + trans,trans-Farnesyl diphosphate <=> Heme O + Diphosphate (R07411, EC 2.5.1.141). Catalysed by heme o synthase: cyoE (BTH_I0435).
* Heme O => Heme A. Heme O + H2O + 2 Acceptor <=> Heme A + 2 Reduced acceptor (R07412, EC 1.17.99.9). Catalysed by heme a synthase: BTH_I0434.
* Heme => Biliverdin-IX-delta + Fe2+. Heme + 3 Reduced acceptor + 3 Oxygen <=> Biliverdin-IX-delta + CO + Fe2+ + 3 Acceptor + 3 H2O (R11816, EC 1.14.99.58). Catalysed by heme oxygenase (biliverdin-IX-beta and delta-forming): BTH_I3156.
* Heme => Biliverdin-IX-beta + Fe2+. Heme + 3 Reduced acceptor + 3 Oxygen <=> Biliverdin-IX-beta + CO + Fe2+ + 3 Acceptor + 3 H2O (R11817, EC 1.14.99.58). Catalysed by heme oxygenase (biliverdin-IX-beta and delta-forming): BTH_I3156.
* Cob(I)alamin => Cobamide coenzyme. ATP + Cob(I)alamin <=> Triphosphate + Cobamide coenzyme (R01492, EC 2.5.1.17). Catalysed by cob(I)alamin adenosyltransferase: BTH_I1293; cob(I)alamin adenosyltransferase: cobO.
* Cobinamide => Adenosyl cobinamide. ATP + Cobinamide <=> Triphosphate + Adenosyl cobinamide (R07268, EC 2.5.1.17). Catalysed by cob(I)alamin adenosyltransferase: BTH_I1293; cob(I)alamin adenosyltransferase: cobO.

Compounds on the reference map, across all species:
L-Glutamate; Heme; Glycine; L-Threonine; Cobamide coenzyme; 5-Aminolevulinate; Bilirubin; Biliverdin; Cytochrome c; Cob(II)alamin; Siroheme; Cob(I)alamin; Porphobilinogen; Aquacob(III)alamin; Hydroxymethylbilane; Uroporphyrinogen III; Protoporphyrinogen IX; Hemoglobin; Chlorophyllide; Protoporphyrin; Precorrin 2; Uroporphyrin III; 4,5-Dioxopentanoate; Cyanocobalamin; Protochlorophyllide; L-Glutamyl-tRNA(Glu); Transferrin[Fe(II)]2; Dimethylbenzimidazole; Transferrin[Fe(III)]2; (R)-1-Aminopropan-2-ol; Coproporphyrinogen III; Aminoimidazole ribotide; Magnesium protoporphyrin; (S)-4-Amino-5-oxopentanoate; D-1-Aminopropan-2-ol O-phosphate; Magnesium protoporphyrin monomethyl ester; N1-(5-Phospho-alpha-D-ribosyl)-5,6-dimethylbenzimidazole; Chlorophyll a; Chlorophyll b; Uroporphyrinogen I; Uroporphyrin I; Coproporphyrinogen I; Coproporphyrin I; Coproporphyrin III; Precorrin 3A; Cobyrinate; Cobinamide; alpha-Ribazole; Coenzyme F430; Sirohydrochlorin; Apoferritin; Apotransferrin; Oxyhemoglobin; Myoglobin; Cytochrome a; Catalase; Peroxidase; (3Z)-Phycocyanobilin; Bilirubin beta-diglucuronide; L-Urobilinogen; I-Urobilinogen; D-Urobilinogen; L-Urobilin; Urobilin; D-Urobilin; Pheophytin a; Bacteriopheophytin; (3Z)-Phycoerythrobilin; (3Z)-Phytochromobilin; Precorrin 6Y; Precorrin 6X; Hydrogenobyrinate; Precorrin 3B; Precorrin 4; Precorrin 8X; Precorrin 5; Hydrogenobyrinate a,c diamide; Cob(II)yrinate a,c diamide; Cob(I)yrinate a,c diamide; Adenosyl cobyrinate a,c diamide; Adenosyl cobyrinate hexaamide; Adenosyl cobinamide; Adenosyl cobinamide phosphate; Adenosine-GDP-cobinamide; Bacteriochlorophyll a; Bacteriochlorophyll b; Cobalt-sirohydrochlorin; Cobalt-precorrin 4; Cobalt-precorrin 6; Cobalt-dihydro-precorrin 6; Cobalt-precorrin 8; 15,16-Dihydrobiliverdin; 13(1)-Hydroxy-magnesium-protoporphyrin IX 13-monomethyl ester; 13(1)-Oxo-magnesium-protoporphyrin IX 13-monomethyl ester; Divinylprotochlorophyllide; Divinyl chlorophyllide a; Divinylchlorophyll a; Zn-Bacteriochlorophyll a; L-Threonine O-3-phosphate; Fe2+; Fe3+; Heme A; Heme O; Cobalt-precorrin 5A; Cobalt-precorrin 5B; Cobalt-precorrin 7; 7(1)-Hydroxychlorophyllide a; Chlorophyllide b; Cobalt-factor III; Pheophorbide a; Red chlorophyll catabolite; Pyropheophorbide a; Primary fluorescent chlorophyll catabolite; 7(1)-Hydroxychlorophyll a; 3-Vinylbacteriochlorophyllide a; 3-Hydroxyethylbacteriochlorophyllide a; 3-Hydroxyethylchlorophyllide a; Bacteriochlorophyllide a; Bacteriochlorophyllide b; 8-Ethyl-12-methyl-3-vinylbacteriochlorophyllide d; Bacteriochlorophyllide d; Bacteriochlorophyllide c; Bacteriochlorophyll d; Bacteriochlorophyll c; Ferritin; 5-Oxo-delta-bilirubin; Geranylgeranyl bacteriochlorophyllide a; Fe-coproporphyrin III; 8,12-Diethyl-3-vinylbacteriochlorophyllide d; 12-Ethyl-8-propyl-3-vinylbacteriochlorophyllide d; 12-Ethyl-8-isobutyl-3-vinylbacteriochlorophyllide d; 8-Ethyl-12-methylbacteriochlorophyllide d; 8,12-Diethylbacteriochlorophyllide d; 12-Ethyl-8-propylbacteriochlorophyllide d; 12-Ethyl-8-isobutylbacteriochlorophyllide d; Geranylgeranyl bacteriochlorophyllide b; Nickel-sirohydrochlorin; Nickel-sirohydrochlorin a,c-diamide; 15,17(3)-Seco-F430-17(3)-acid; Bacteriochlorophyllide e; Biliverdin-IX-delta; Biliverdin-IX-beta; 5-Hydroxybenzimidazole; 12,18-Didecarboxysiroheme; Dihydro-heme d1; Heme d1; 5-Methoxybenzimidazole; 5-Methoxy-6-methylbenzimidazole

Modules complete in this genome:
* Heme biosynthesis, plants and bacteria, glutamate => heme (M00121)
* Cobalamin biosynthesis, cobyrinate a,c-diamide => cobalamin (M00122)

Related pathways:
* Purine metabolism; Alanine, aspartate and glutamate metabolism; Glycine, serine and threonine metabolism; Riboflavin metabolism
